# Glycine, serine and threonine metabolism - Halorhabdus sp. SVX81
KEGG pathway hasv00260
Organism: Halorhabdus sp. SVX81 (Prokaryotes > Archaea > Methanobacteriota > Halorhabdus)
Genes are placed on KEGG's reference pathway by orthology. The organism may not use every step.
Class: Metabolism > Amino acid metabolism

Serine is derived from 3-phospho-D-glycerate, an intermediate of glycolysis, and glycine is derived from serine. Threonine is an essential amino acid, which animals cannot synthesize. In bacteria and plants, threonine is derived from aspartate.

## Threonine biosynthesis, aspartate => homoserine => threonine (module M00018, complete in this genome)
Step 1: L-Aspartate => 4-Phospho-L-aspartate. ATP + L-Aspartate <=> ADP + 4-Phospho-L-aspartate (R00480, EC 2.7.2.4). Catalysed by aspartate kinase: lysC (SVXHr_0382).
Step 2: 4-Phospho-L-aspartate => L-Aspartate 4-semialdehyde. L-Aspartate 4-semialdehyde + Orthophosphate + NADP+ <=> 4-Phospho-L-aspartate + NADPH + H+ (R02291, EC 1.2.1.11). Catalysed by aspartate-semialdehyde dehydrogenase: asd (SVXHr_0834).
Step 3: L-Aspartate 4-semialdehyde <=> L-Homoserine. L-Homoserine + NAD+ <=> L-Aspartate 4-semialdehyde + NADH + H+ (R01773, EC 1.1.1.3). Catalysed by homoserine dehydrogenase: thrA (SVXHr_0805). Alternatively: L-Homoserine + NADP+ <=> L-Aspartate 4-semialdehyde + NADPH + H+ (R01775, EC 1.1.1.3). Catalysed by homoserine dehydrogenase: thrA.
Step 4: L-Homoserine => O-Phospho-L-homoserine. ATP + L-Homoserine <=> ADP + O-Phospho-L-homoserine (R01771, EC 2.7.1.39). Catalysed by homoserine kinase: thrB (SVXHr_1405).
Step 5: O-Phospho-L-homoserine => L-Threonine. O-Phospho-L-homoserine + H2O <=> L-Threonine + Orthophosphate (R01466, EC 4.2.3.1). Catalysed by threonine synthase: thrC (SVXHr_0133), thrC2 (SVXHr_0366), thrC3 (SVXHr_1782).

## Serine biosynthesis, glycerate-3P => serine (module M00020, partly present)
Step 1: 3-Phospho-D-glycerate <=> 3-Phosphonooxypyruvate. 3-Phospho-D-glycerate + NAD+ <=> 3-Phosphonooxypyruvate + NADH + H+ (R01513, EC 1.1.1.95). Catalysed by D-3-phosphoglycerate dehydrogenase / 2-oxoglutarate reductase: serA (SVXHr_0134), serA2 (SVXHr_0281).
Step 2: 3-Phosphonooxypyruvate <=> O-Phospho-L-serine. Reaction R04173. No gene is listed for this step.
Step 3: O-Phospho-L-serine => L-Serine. O-Phospho-L-serine + H2O <=> L-Serine + Orthophosphate (R00582, EC 3.1.3.3). Catalysed by phosphoserine phosphatase: serB (SVXHr_1352).

## Further reactions
  Glycine <=> L-Serine. 5,10-Methylenetetrahydrofolate + Glycine + H2O <=> Tetrahydrofolate + L-Serine (R00945, EC 2.1.2.1). Catalysed by glycine hydroxymethyltransferase: glyA (SVXHr_1638).
  L-Serine => Pyruvate. L-Serine <=> Pyruvate + Ammonia (R00220, EC 4.3.1.19). Catalysed by threonine dehydratase: ilvA (SVXHr_0103).
  Dihydrolipoylprotein => Lipoylprotein. Dihydrolipoylprotein + NAD+ <=> Lipoylprotein + NADH + H+ (R03815, EC 1.8.1.4). Catalysed by dihydrolipoyl dehydrogenase: lpd2 (SVXHr_2699).
  L-Threonine => 2-Oxobutanoate. L-Threonine <=> 2-Oxobutanoate + Ammonia (R00996, EC 4.3.1.19). Catalysed by threonine dehydratase: ilvA.
  L-Serine => L-Tryptophan. L-Serine + Indoleglycerol phosphate <=> L-Tryptophan + D-Glyceraldehyde 3-phosphate + H2O (R02722, EC 4.2.1.20). Catalysed by tryptophan synthase alpha chain: trpA (SVXHr_0443); tryptophan synthase beta chain: trpB (SVXHr_0444), trpB2 (SVXHr_1027).
  D-Glycerate => 2-Phospho-D-glycerate. D-Glycerate + ATP <=> 2-Phospho-D-glycerate + ADP (R08572, EC 2.7.1.165). Catalysed by glycerate 2-kinase: gckA (SVXHr_2105).
  2-Phospho-D-glycerate <=> 3-Phospho-D-glycerate (R01518, EC 5.4.2.12). Catalysed by 2,3-bisphosphoglycerate-independent phosphoglycerate mutase: gpmI (SVXHr_0033).

## Modules complete in this genome
  Threonine biosynthesis, aspartate => homoserine => threonine (M00018)
